bin56_SPAdes_re-assembly_contigs.fa_assembly.RAST.mdl (vicru93/Community-scale-metabolic-modelling-in-AD): Purine metabolism
Organism: an organism or community that the file does not name
20 reactions and 7 genes.
The model file names no subsystems; reactions are grouped by the subsystem or pathway that their identifiers have in BiGG, VMH, KEGG or MetaCyc, so a group may be only a fragment of its pathway.

- H2O + IMP <-> FAICAR in the cytosol. IMP 1,2-hydrolase (decyclizing) (EC 2.1.2.3, 3.5.4.10), encoded by bin56_SPAdes_re-assembly_contigs.fa_assembly.RAST.CDS.344. Rhea 18448; KEGG R01127; MetaNetX MNXR100783.
- 10-Formyltetrahydrofolate + AICAR <-> Tetrahydrofolate + FAICAR in the cytosol. 10-Formyltetrahydrofolate:5'-phosphoribosyl-5-amino-4-imidazolecarboxamide formyltransferase (EC 2.1.2.3), encoded by bin56_SPAdes_re-assembly_contigs.fa_assembly.RAST.CDS.344. Rhea 22195; KEGG R04560; MetaNetX MNXR139287.
- H2O + 2 H+ + Urea -> CO2 + 2 NH3 in the cytosol. Urea amidohydrolase (EC 3.5.1.5), encoded by bin56_SPAdes_re-assembly_contigs.fa_assembly.RAST.CDS.620 and bin56_SPAdes_re-assembly_contigs.fa_assembly.RAST.CDS.620_mRNA and bin56_SPAdes_re-assembly_contigs.fa_assembly.RAST.CDS.619 and bin56_SPAdes_re-assembly_contigs.fa_assembly.RAST.CDS.621 and bin56_SPAdes_re-assembly_contigs.fa_assembly.RAST.CDS.621_mRNA and bin56_SPAdes_re-assembly_contigs.fa_assembly.RAST.CDS.619_mRNA. Rhea 20560; KEGG R00131; MetaNetX MNXR105153.
- 5-Hydroxy-2-oxo-4-ureido-2,5-dihydro-1H-imidazole-5-carboxylate -> CO2 + (R)-Allantoin in the cytosol. rxn04457, no gene assigned. KEGG R06605; MetaNetX MNXR110387.
- ATP + H2O -> ADP + Phosphate + H+ in the cytosol. ATP hydrolysis (EC 3.6.3.21, 3.6.3.51, 3.6.1.5, 3.6.3.1, 3.6.3.38, 3.6.4.4, 3.6.1.15, 3.6.3.48, 3.6.3.35, 3.6.3.11, 3.6.3.16, 3.6.3.27, 3.6.3.4, 3.6.3.47, 3.6.3.8, 3.6.3.49, 3.6.3.44, 3.6.3.34, 3.6.3.5, 3.6.3.54, 3.6.3.36, 3.6.4.13, 3.6.4.8, 3.6.1.8, 3.6.3.2, 3.6.3.31, 3.6.3.37, 3.6.4.2, 3.6.3.50, 3.6.4.12, 3.6.4.5, 3.6.3.15, 3.6.3.10, 3.6.3.33, 3.6.4.1, 3.6.3.29, 3.6.3.24, 3.6.3.19, 3.6.3.39, 3.6.3.17, 3.6.3.41, 3.6.3.20, 3.6.3.46, 3.6.3.25, 3.6.3.18, 3.6.3.7, 3.6.3.32, 3.6.3.28, 3.6.3.42, 3.6.3.53, 3.6.3.9, 3.6.3.6, 3.6.3.3, 3.6.4.6, 3.6.3.22, 3.6.3.26, 3.6.4.3, 3.6.4.7, 3.6.4.9, 3.6.3.40, 3.6.3.52, 3.6.3.12, 3.6.4.10, 3.6.1.3, 3.6.3.55, 3.6.4.11, 3.6.3.14, 3.6.3.30, 3.6.3.23, 3.6.3.43), no gene assigned. Rhea 15184, 14676; KEGG R10531, R00086; MetaNetX MNXR115582, MNXR115584.
- ATP + AMP + H+ -> 2 ADP in the cytosol. ATP:AMP phosphotransferase (EC 2.7.4.3), no gene assigned. Rhea 12976; KEGG R00127; MetaNetX MNXR95450.
- GTP + trdrd -> H2O + dGTP + trdox in the cytosol. 2'-Deoxyguanosine 5'-triphosphate:oxydized-thioredoxin 2'-oxidoreductase (EC 1.17.4.2), no gene assigned. KEGG R02020; MetaNetX MNXR104073.
- ATP + GDP -> ADP + GTP in the cytosol. ATP:GDP phosphotransferase (EC 2.7.4.6), no gene assigned. Rhea 27687, 27689; KEGG R00330; MetaNetX MNXR96119.
- Phosphate + Guanosine -> Guanine + Ribose 1-phosphate in the cytosol. guanosine:phosphate alpha-D-ribosyltransferase (EC 2.4.2.1, 2.4.2.15), no gene assigned. Rhea 13236; KEGG R02147; MetaNetX MNXR103345.
- Guanine + deoxyribose-1-phosphate -> Phosphate + Deoxyguanosine in the cytosol. Deoxyguanosine:orthophosphate ribosyltransferase (EC 2.4.2.1, 2.4.2.4), no gene assigned. Rhea 27741; KEGG R01969; MetaNetX MNXR103346, MNXR138729.
- Deoxyguanosine + Triphosphate -> H2O + dGTP in the cytosol. dGTP triphosphohydrolase (EC 3.1.5.1), no gene assigned. Rhea 15194, 15196; KEGG R01856; MetaNetX MNXR102057.
- Adenine + Ribose 1-phosphate -> Adenosine + Phosphate in the cytosol. Adenosine:phosphate alpha-D-ribosyltransferase (EC 2.4.2.1), no gene assigned. Rhea 27645; KEGG R01561; MetaNetX MNXR103343.
- ATP + Adenosine -> ADP + AMP + H+ in the cytosol. ATP:adenosine 5'-phosphotransferase (EC 2.7.1.20, 2.7.1.74), no gene assigned. Rhea 20827, 20825; KEGG R00185; MetaNetX MNXR95456.
- ADP + trdrd -> H2O + dADP + trdox in the cytosol. 2'-Deoxyadenosine 5'-diphosphate:oxidized-thioredoxin 2'-oxidoreductase (EC 1.17.4.1), no gene assigned. Rhea 28036, 28037; KEGG R02017; MetaNetX MNXR104060.
- ATP + dADP -> ADP + dATP in the cytosol. ATP:dADP phosphotransferase (EC 2.7.4.6), no gene assigned. Rhea 27677, 27675; KEGG R01137; MetaNetX MNXR101940.
- ATP + Guanosine -> ADP + H+ + GMP in the cytosol. ATP:guanosine 5'-phosphotransferase (EC 2.7.1.73), no gene assigned. Rhea 27713, 27711; KEGG R01228; MetaNetX MNXR100432.
- H2O + IMP -> ribose-5-phosphate + HYXN in the cytosol. 5'-Inosinate phosphoribohydrolase (EC 3.2.2.12), no gene assigned. Rhea 20472, 20470; KEGG R01128; MetaNetX MNXR106835.
- HYXN + H2O + NAD -> XAN + NADH + H+ in the cytosol. hypoxanthine:NAD+ oxidoreductase (EC 1.17.1.4), no gene assigned. Rhea 24671, 24673; KEGG R01768; MetaNetX MNXR100747.
- D-Ribose + XAN -> H2O + Xanthosine in the cytosol. Xanthosine ribohydrolase (EC 3.2.2.1, 3.2.2.8), no gene assigned. Rhea 27997, 27995; KEGG R02143; MetaNetX MNXR105245.
- NH3 + IMP -> H2O + AMP + H+ in the cytosol. AMP aminohydrolase (EC 3.5.4.17, 3.5.4.6), no gene assigned. Rhea 14778, 14780; KEGG R00181; MetaNetX MNXR95824.

Genes: bin56_SPAdes_re-assembly_contigs.fa_assembly.RAST.CDS.344, bin56_SPAdes_re-assembly_contigs.fa_assembly.RAST.CDS.620, bin56_SPAdes_re-assembly_contigs.fa_assembly.RAST.CDS.620_mRNA, bin56_SPAdes_re-assembly_contigs.fa_assembly.RAST.CDS.619, bin56_SPAdes_re-assembly_contigs.fa_assembly.RAST.CDS.621, bin56_SPAdes_re-assembly_contigs.fa_assembly.RAST.CDS.621_mRNA, bin56_SPAdes_re-assembly_contigs.fa_assembly.RAST.CDS.619_mRNA